# Cardiolipin Biosynthesis CL(a-13:0/i-22:0/a-13:0/i-16:0) (SMP0048506, PW049413)

Organism: Homo sapiens
Category: Disease

## Description
Cardiolipin (CL) is an important component of the inner mitochondrial membrane where it constitutes about 20% of the total lipid composition. It is essential for the optimal function of numerous enzymes that are involved in mitochondrial energy metabolism. (Wikipedia) Cardiolipin biosynthesis occurs mainly in the mitochondria, but there also exists an alternative synthesis route for CDP-diacylglycerol that takes place in the endoplasmic reticulum. This second route may supplement this pathway. All membrane-localized enzymes are coloured dark green in the image. First, dihydroxyacetone phosphate (or glycerone phosphate) from glycolysis is used by the cytosolic enzyme glycerol-3-phosphate dehydrogenase [NAD(+)] to synthesize sn-glycerol 3-phosphate. Second, the mitochondrial outer membrane enzyme glycerol-3-phosphate acyltransferase esterifies an acyl-group to the sn-1 position of sn-glycerol 3-phosphate to form 1-acyl-sn-glycerol 3-phosphate (lysophosphatidic acid or LPA). Third, the enzyme 1-acyl-sn-glycerol-3-phosphate acyltransferase converts LPA into phosphatidic acid (PA or 1,2-diacyl-sn-glycerol 3-phosphate) by esterifying an acyl-group to the sn-2 position of the glycerol backbone. PA is then transferred to the inner mitochondrial membrane to continue cardiolipin synthesis. Fourth, magnesium-dependent phosphatidate cytidylyltransferase catalyzes the conversion of PA into CDP-diacylglycerol. Fifth, CDP-diacylglycerol--glycerol-3-phosphate 3-phosphatidyltransferase synthesizes phosphatidylglycerophosphate (PGP). Sixth, phosphatidylglycerophosphatase and protein-tyrosine phosphatase dephosphorylates PGP to form phosphatidylglycerol (PG). Last, cardiolipin synthase catalyzes the synthesis of cardiolipin by transferring a phosphatidyl group from a second CDP-diacylglycerol to PG. It requires a divalent metal cation cofactor. Newly synthesized cardiolipins undergo remodeling, a process carried out by the enzyme tafazzin. A mutated tafazzin gene disrupts this post-synthetic remodeling and causes Barth syndrome (BTHS), an X-linked human disease (PMID: 16973164). BTHS patients seem to lack acyl specificity and consequently, many potential cardiolipin species can exist (PMID: 16226238).

## Proteins
Phosphatidate cytidylyltransferase 2 (CDS2, O95674); Cardiolipin synthase (CRLS1, Q9UJA2); CDP-diacylglycerol--glycerol-3-phosphate 3-phosphatidyltransferase, mitochondrial (PGS1, Q32NB8); Glycerol-3-phosphate acyltransferase 1, mitochondrial (GPAM, Q9HCL2); Glycerol-3-phosphate dehydrogenase [NAD(+)], cytoplasmic (GPD1, P21695); Phosphatidylglycerophosphatase and protein-tyrosine phosphatase 1 (PTPMT1, Q8WUK0); 1-acyl-sn-glycerol-3-phosphate acyltransferase epsilon (AGPAT5, Q9NUQ2)

## Metabolites
Anteisotridecanoyl-CoA; CDP-DG(a-13:0/i-16:0); CDP-DG(a-13:0/i-22:0); CL(a-13:0/i-22:0/a-13:0/i-16:0); Coenzyme A; Cytidine monophosphate; Cytidine triphosphate; Dihydroxyacetone phosphate; Glycerol 3-phosphate; Hydrogen Ion; Isodocosanoyl-CoA; LPA(a-13:0/0:0); NAD; NADH; PA(a-13:0/i-22:0); PG(a-13:0/i-22:0); PGP(a-13:0/i-22:0); Phosphate; Pyrophosphate; Water

## Steps
1. NADH + Dihydroxyacetone phosphate + Hydrogen Ion => NAD + Glycerol 3-phosphate; catalysed by Glycerol-3-phosphate dehydrogenase [NAD(+)], cytoplasmic (GPD1)
2. Anteisotridecanoyl-CoA + Glycerol 3-phosphate => Coenzyme A + LPA(a-13:0/0:0); catalysed by Glycerol-3-phosphate acyltransferase 1, mitochondrial (GPAM)
3. LPA(a-13:0/0:0) + Isodocosanoyl-CoA => Coenzyme A + PA(a-13:0/i-22:0); catalysed by 1-acyl-sn-glycerol-3-phosphate acyltransferase epsilon (AGPAT5)
4. Cytidine triphosphate + PA(a-13:0/i-22:0) => CDP-DG(a-13:0/i-22:0) + Pyrophosphate; catalysed by Phosphatidate cytidylyltransferase 2 (CDS2); EC 2.7.7.41
5. CDP-DG(a-13:0/i-22:0) + Glycerol 3-phosphate => PGP(a-13:0/i-22:0) + Cytidine monophosphate; catalysed by CDP-diacylglycerol--glycerol-3-phosphate 3-phosphatidyltransferase, mitochondrial (PGS1); EC 2.7.8.5
6. PGP(a-13:0/i-22:0) + Water => PG(a-13:0/i-22:0) + Phosphate; catalysed by Phosphatidylglycerophosphatase and protein-tyrosine phosphatase 1 (PTPMT1)
7. PG(a-13:0/i-22:0) + CDP-DG(a-13:0/i-16:0) => Cytidine monophosphate + CL(a-13:0/i-22:0/a-13:0/i-16:0); catalysed by Cardiolipin synthase (CRLS1)

## Linked pathways
Glycolysis via Dihydroxyacetone phosphate

## References
PMID 16678169, PMID 21173190, PMID 22409430, PMID 18238778, PMID 16460752, PMID 24549054, PMID 7772607, PMID 14702039, PMID 17974005